Organism: Mus musculus
Category: Metabolic

## Description
A triglyceride (TG, triacylglycerol, TAG, or triacylglyceride) is an ester derived from glycerol and three fatty acids. Triglycerides are the main constituents of body fat in humans and other animals, as well as vegetable fat. They are also present in the blood to enable the bidirectional transference of adipose fat and blood glucose from the liver, and are a major component of human skin oils (Wikipedia). De novo biosynthesis of triglycerides is also known as the phosphatidic acid pathway, and it is mainly associated with the liver and adipose tissue. All membrane-localized enzymes are coloured dark green in the image. First, dihydroxyacetone phosphate (or glycerone phosphate) from glycolysis is used by the cytosolic enzyme glycerol-3-phosphate dehydrogenase [NAD(+)] to synthesize sn-glycerol 3-phosphate. Second, the mitochondrial outer membrane enzyme glycerol-3-phosphate acyltransferase esterifies an acyl-group to the sn-1 position of sn-glycerol 3-phosphate to form 1-acyl-sn-glycerol 3-phosphate (lysophosphatidic acid or LPA). The next three steps are localized to the endoplasmic reticulum membrane. The enzyme 1-acyl-sn-glycerol-3-phosphate acyltransferase converts LPA into phosphatidic acid (1,2-diacyl-sn-glycerol 3-phosphate) by esterifying an acyl-group to the sn-2 position of the glycerol backbone. Next, magnesium-dependent phosphatidate phosphatase catalyzes the conversion of phosphatidic acid into diacylglycerol. Last, the enzyme diacylglycerol O-acyltransferase synthesizes triacylglycerol from diacylglycerol and a fatty acyl-CoA.

## Steps
1. NADH + Dihydroxyacetone phosphate + Hydrogen Ion => NAD + Glycerol 3-phosphate; catalysed by Glycerol-3-phosphate dehydrogenase [NAD(+)], cytoplasmic (Gpd1)
2. Isoheneicosanoyl-CoA + Glycerol 3-phosphate => Coenzyme A + LPA(i-21:0/0:0); catalysed by Glycerol-3-phosphate acyltransferase 1, mitochondrial (Gpam)
3. Transport: LPA(i-21:0/0:0) [Mitochondrial Outer Membrane] => LPA(i-21:0/0:0) [Endoplasmic Reticulum Membrane]
4. LPA(i-21:0/0:0) + Lauroyl-CoA => Coenzyme A + PA(i-21:0/12:0); catalysed by 1-acyl-sn-glycerol-3-phosphate acyltransferase beta (Agpat2)
5. Water + PA(i-21:0/12:0) => DG(i-21:0/12:0/0:0) + Phosphate; catalysed by Phosphatidate phosphatase LPIN1 (Lpin1)
6. DG(i-21:0/12:0/0:0) + Stearoyl-CoA => Coenzyme A + TG(i-21:0/12:0/18:0); catalysed by Diacylglycerol O-acyltransferase 1 (Dgat1)

## Linked pathways
Glycolysis via Dihydroxyacetone phosphate

## Proteins
Diacylglycerol O-acyltransferase 1 (Dgat1, Q9Z2A7); Glycerol-3-phosphate acyltransferase 1, mitochondrial (Gpam, Q61586); Phosphatidate phosphatase LPIN1 (Lpin1, Q91ZP3); 1-acyl-sn-glycerol-3-phosphate acyltransferase beta (Agpat2, Q8K3K7); Glycerol-3-phosphate dehydrogenase [NAD(+)], cytoplasmic (Gpd1, P13707)

## Metabolites
Coenzyme A; DG(i-21:0/12:0/0:0); Dihydroxyacetone phosphate; Glycerol 3-phosphate; Hydrogen Ion; Isoheneicosanoyl-CoA; LPA(i-21:0/0:0); Lauroyl-CoA; NAD; NADH; PA(i-21:0/12:0); Phosphate; Stearoyl-CoA; TG(i-21:0/12:0/18:0); Water

Pathway: De Novo Triacylglycerol Biosynthesis TG(i-21:0/12:0/18:0) (SMP0103970, PW105010)